Reactions with no subsystem in Salmonella enterica subsp enterica serovar Agona str 32 A 00
Subsystem of AGORA2 Salmonella enterica subsp enterica serovar Agona str 32 A 00, a genome-scale metabolic model of Salmonella enterica subsp enterica serovar Agona str 32 A 00, version 2.01. It holds 34 reactions and 23 genes.

reaction | equation | compartment | EC | gene rule | PMID
ATPS4pp: ATP synthase (four protons for one ATP), periplasmatic | ADP [cytosol] + 4 H+ [periplasm] + phosphate [cytosol] -> ATP [cytosol] + H2O [cytosol] + 3 H+ [cytosol] | several | - | - | -
CYTBDpp: cytochrome oxidase bd (ubiquinol-8: 2 protons), periplasmatic | 2 H+ [cytosol] + 0.5 O2 [cytosol] + Ubiquinol-8 [cytosol] -> H2O [cytosol] + 2 H+ [periplasm] + Ubiquinone-8 [cytosol] | several | - | - | -
FDH2pp: formate dehydrogenase (quinone-8: 2 protons), periplasmatic | Formate [cytosol] + 3 H+ [cytosol] + Ubiquinone-8 [cytosol] -> CO2 [cytosol] + 2 H+ [periplasm] + Ubiquinol-8 [cytosol] | several | - | - | -
FE2DH: Fe2 NAD oxidoreductase | 2 Fe2+ + H+ + NAD+ <-> 2 Fe3+ + NADH | cytosol | - | SA32_RS12930 | -
bio1 | 0.0079397 10-Formyltetrahydrofolate + 0.0079397 2-Demethylmenaquinone 8 + 0.0079397 5-Methyltetrahydrofolate + 0.0079397 acyl carrier protein + 0.0018061 Peptidoglycan polymer (n subunits) + 0.0079397 Adenosylcobalamin + 0.26756 L-alanine + 0.0079397 S-Adenosyl-L-methionine + 0.1934 L-arginine + 0.14833 L-asparagine + 0.14833 L-aspartate + 41.2914 ATP + 0.0079397 calcium(2+) + 0.0079397 Chloride + 0.0085871 cardiolipin (tetraoctadecanoyl, n-C18:0) + 0.0085871 cardiolipin (14-methyl-hexadecanoyl, anteiso-C17) + 0.0085871 cardiolipin (15-methyl-hexadecanoyl, iso-C17) + 0.0079397 CoA + 0.0079397 Co2+ + 0.025039 core oligosaccharide lipid A + 0.026124 CTP + 0.0079397 Cu2+ + 0.056954 L-cysteine + 0.012899 dATP + 0.013974 dCTP + 0.013974 dGTP + DNA replication + 0.02504 dTDP-L-rhamnose + 0.012899 dTTP + 0.0079397 FAD + 0.0079397 Fe2+ + 0.0079397 Fe3+ + 0.261 L-glutamine + 0.261 L-glutamate + 0.40933 Glycine + 0.0079397 Reduced glutathione + 0.042403 GTP + 41.257 H+ + 0.081948 L-histidine + 0.27043 L-isoleucine + 0.0079397 potassium + 0.02504 KDO(2)-lipid IV(A) with laurate + 0.34746 L-leucine + 0.3237 L-lysine + 0.1135 L-methionine + 0.0079397 magnesium + 0.0079397 Mn2+ + 0.0079397 Menaquinone 8 + 0.0079397 NAD+ + 0.0079397 NADP+ + 0.0085871 phosphatidylethanolamine (dioctadecanoyl, n-C18:0) + 0.0085871 Phosphatidylethanolamine (14-methyl-hexadecanoyl, anteiso-C17) + 0.0085871 Phosphatidylethanolamine (15-methyl-hexadecanoyl, iso-C17) + 0.0085871 Phosphatidylglycerol (dioctadecanoyl, n-C18:0) + 0.0085871 Phosphatidylglycerol (14-methyl-hexadecanoyl, anteiso-C17) + 0.0085871 Phosphatidylglycerol (15-methyl-hexadecanoyl, iso-C17) + 0.17619 L-phenylalanine + 0.0079397 Protoheme + 0.16103 L-proline + Protein biosynthesis + 0.0079397 Putrescine + 0.0079397 Pyridoxal 5-phosphate + 0.0079397 Ubiquinone-8 + 0.0079397 Riboflavin + RNA transcription + 0.21675 L-serine + 0.0079397 Siroheme + 0.0079397 sulfate + 0.0079397 Spermidine + 0.0079397 5,6,7,8-Tetrahydrofolate + 0.0079397 Thiamine diphosphate + 0.18684 L-threonine + 0.054496 L-tryptophan + 0.11104 L-tyrosine + 0.0018061 Undecaprenyl diphosphate + 0.028225 UTP + 0.30772 L-valine + 0.0079397 Zinc -> 0.0072242 Peptidoglycan polymer (n-1 subunits) + 41.257 ADP + 0.0079397 apoprotein + Produced biomass + 0.0079397 Cobinamide + 0.0079397 5,6-Dimethylbenzimidazole + 45.354 H2O + 41.2491 phosphate + 0.18489 Diphosphate | cytosol | - | - | -
FLVRx: flavin reductase (NAD) | H+ + NADH + Riboflavin -> NAD+ + Reduced riboflavin | cytosol | 1.5.1.36, 1.5.1.41 | SA32_RS13310 | -
FRDO: frdo | Reduced ferredoxin + NADP+ -> Oxidized ferredoxin + H+ + NADPH | cytosol | 1.18.1.2 | WP_000796301.1 or SA32_RS18425 | -
HYD1pp: hydrogenase (ubiquinone-8: 2 protons), periplasmatic | Hydrogen [cytosol] + 2 H+ [cytosol] + Ubiquinone-8 [cytosol] -> 2 H+ [periplasm] + Ubiquinol-8 [cytosol] | several | - | - | -
NADH5: NADH dehydrogenase (ubiquinone-8 ) | H+ + NADH + Ubiquinone-8 -> NAD+ + Ubiquinol-8 | cytosol | 1.6.5.3 | WP_000211053.1 or SA32_RS15705 | -
NADH6pp: NADH dehydrogenase (ubiquinone-8 & 3.5 protons), periplasmatic | 4.5 H+ [cytosol] + NADH [cytosol] + Ubiquinone-8 [cytosol] -> 3.5 H+ [periplasm] + NAD+ [cytosol] + Ubiquinol-8 [cytosol] | several | - | - | -
NO3R1pp: Nitrate reductase (Ubiquinol-8), periplasmatic | 2 H+ [cytosol] + Nitrate [cytosol] + Ubiquinol-8 [cytosol] -> H2O [cytosol] + 2 H+ [periplasm] + Nitrite [cytosol] + Ubiquinone-8 [cytosol] | several | - | - | -
NTRIR2x: nitrite Reductase (NADH) | 5 H+ + 3 NADH + Nitrite -> 2 H2O + 3 NAD+ + Ammonium | cytosol | 1.7.1.15 | 1265646.3.3424_49.peg | -
NTRIR2y: Nitrite reductase (NADP) | 5 H+ + 3 NADPH + Nitrite -> 2 H2O + 3 NADP+ + Ammonium | cytosol | 1.7.1.4 | 1265646.3.3424_49.peg | -
NTRIR5: Cytochrome c nitrite reductase | 6 Ferricytochrome c + 2 H2O + Ammonium <-> 6 Ferrocytochrome C + 8 H+ + Nitrite | cytosol | 1.7.2.2 | SA32_RS20855 | -
NO3rPuqpp: Respiratory nitrate reductase, periplasmic (Ubiquinol), periplasmatic | Nitrate [periplasm] + Ubiquinol-8 [cytosol] -> H2O [periplasm] + Nitrite [periplasm] + Ubiquinone-8 [cytosol] | several | - | - | -
NO2rPmqpp: Ammonia-forming cytochrome c nitrite reductase, periplasmic (Menaquinol), periplasmatic | 2 H+ [periplasm] + 3 Menaquinol 8 [cytosol] + Nitrite [periplasm] -> 2 H2O [periplasm] + 3 Menaquinone 8 [cytosol] + Ammonium [periplasm] | several | - | - | -
HYD2pp: Hydrogenase (menaquinone8: 2 protons), periplasmatic | Hydrogen [cytosol] + 2 H+ [cytosol] + Menaquinone 8 [cytosol] -> 2 H+ [periplasm] + Menaquinol 8 [cytosol] | several | - | - | -
CYOmqpp: Cytochrome oxidase, proton pump (Menaquinol), periplasmatic | 4 H+ [cytosol] + Menaquinol 8 [cytosol] + 0.5 O2 [cytosol] -> H2O [cytosol] + 4 H+ [periplasm] + Menaquinone 8 [cytosol] | several | - | - | -
NADH10: NADH dehydrogenase (menaquinone-8 & 0 protons) | H+ + Menaquinone 8 + NADH -> Menaquinol 8 + NAD+ | cytosol | 1.6.5.3 | SA32_RS15705 or WP_000211053.1 | -
CYTBD2pp: cytochrome oxidase bd (menaquinol-8: 2 protons), periplasmatic | 2 H+ [cytosol] + Menaquinol 8 [cytosol] + 0.5 O2 [cytosol] -> H2O [cytosol] + 2 H+ [periplasm] + Menaquinone 8 [cytosol] | several | - | - | -
DMSOR1: Dimethyl sulfoxide reductase (Menaquinol 8) | Dimethyl sulfoxide + Menaquinol 8 -> Dimethyl sulfide + H2O + Menaquinone 8 | cytosol | 1.8.5.3 | (SA32_RS14735 or SA32_RS22240 or SA32_RS11785) and (SA32_RS11780 or SA32_RS22235) and (SA32_RS28205 or SA32_RS22230 or SA32_RS11775) | -
DMSORmqpp: Dimethyl sulfoxide reductase (Menaquinol), periplasmatic | Dimethyl sulfoxide [periplasm] + Menaquinol 8 [cytosol] -> Dimethyl sulfide [periplasm] + H2O [periplasm] + Menaquinone 8 [cytosol] | several | - | - | -
NO3R2pp: Nitrate reductase (Menaquinol-8), periplasmatic | 2 H+ [cytosol] + Menaquinol 8 [cytosol] + Nitrate [cytosol] -> H2O [cytosol] + 2 H+ [periplasm] + Menaquinone 8 [cytosol] + Nitrite [cytosol] | several | - | - | -
NO3rPmqpp: Respiratory nitrate reductase, periplasmic (Menaquinol), periplasmatic | Menaquinol 8 [cytosol] + Nitrate [periplasm] -> H2O [periplasm] + Menaquinone 8 [cytosol] + Nitrite [periplasm] | several | - | - | -
NO2rPuqpp: Ammonia-forming cytochrome c nitrite reductase, periplasmic (Ubiquinol), periplasmatic | 2 H+ [periplasm] + Nitrite [periplasm] + 3 Ubiquinol-8 [cytosol] -> 2 H2O [periplasm] + Ammonium [periplasm] + 3 Ubiquinone-8 [cytosol] | several | - | - | -
TMAOR1: Trimethylamine N-oxide reductase (menaquinol 8) | H+ + Menaquinol 8 + Trimethylamine N-oxide -> H2O + Menaquinone 8 + trimethylamine | cytosol | 1.6.6.9 | (SA32_RS28205 or SA32_RS11775 or SA32_RS22230) and (SA32_RS11780 or SA32_RS22235) and (SA32_RS22240 or SA32_RS11785 or SA32_RS14735) | -
TMAOR1epp: Trimethylamine N-oxide reductase menaquinol 8 (extracellular) irreversible, periplasmatic | H+ [periplasm] + Menaquinol 8 [cytosol] + Trimethylamine N-oxide [periplasm] -> H2O [periplasm] + Menaquinone 8 [cytosol] + trimethylamine [periplasm] | several | - | - | -
TMAOR2epp: Trimethylamine N-oxide reductase demethylmenaquinol 8 (extracellular), periplasmatic | 2-Demethylmenaquinol 8 [cytosol] + H+ [periplasm] + Trimethylamine N-oxide [periplasm] <-> 2-Demethylmenaquinone 8 [cytosol] + H2O [periplasm] + trimethylamine [periplasm] | several | - | - | -
HYD3: Hydrogenase (Demethylmenaquinone-8: 2 protons) | 2-Demethylmenaquinone 8 + Hydrogen -> 2-Demethylmenaquinol 8 | cytosol | 1.12.99.6 | (SA32_RS18690 or SA32_RS19425 or SA32_RS24370) and (SA32_RS19420 or SA32_RS24385 or SA32_RS11660) | -
DMSOR2: Dimethyl sulfoxide reductase (Demethylmenaquinol 8) | 2-Demethylmenaquinol 8 + Dimethyl sulfoxide -> 2-Demethylmenaquinone 8 + Dimethyl sulfide + H2O | cytosol | 1.8.5.3 | (SA32_RS22235 or SA32_RS11780) and (SA32_RS22230 or SA32_RS11775 or SA32_RS28205) and (SA32_RS22240 or SA32_RS11785 or SA32_RS14735) | -
NADH9: NADH dehydrogenase (demethylmenaquinone-8 & 0 protons) | 2-Demethylmenaquinone 8 + H+ + NADH -> 2-Demethylmenaquinol 8 + NAD+ | cytosol | 1.6.5.3 | SA32_RS15705 or WP_000211053.1 | -
DMSORdmqpp: Dimethyl sulfoxide reductase (2-demethylmenaquinone), periplasmatic | 2-Demethylmenaquinol 8 [cytosol] + Dimethyl sulfoxide [periplasm] -> 2-Demethylmenaquinone 8 [cytosol] + Dimethyl sulfide [periplasm] + H2O [periplasm] | several | - | - | -
TMAOR2: Trimethylamine N-oxide reductase (demethylmenaquinol 8) | 2-Demethylmenaquinol 8 + H+ + Trimethylamine N-oxide -> 2-Demethylmenaquinone 8 + H2O + trimethylamine | cytosol | 1.6.6.9 | (SA32_RS22230 or SA32_RS11775 or SA32_RS28205) and (SA32_RS22235 or SA32_RS11780) and (SA32_RS22240 or SA32_RS11785 or SA32_RS14735) | -
SNG3PQOR: sn-glycerol 3-phosphate:quinone oxidoreductase | Glycerol 3-phosphate + Chinone <-> Dihydroxyacetone phosphate + Hydroquinone | cytosol | - | WP_000448178.1 | -